Folate biosynthesis in Moraxella catarrhalis RH4
Subsystem of 749219.3 (emmamglass/Bacterial_Pathogens_GENRE_Database), a genome-scale metabolic model of Moraxella catarrhalis RH4. It holds 19 reactions and 14 genes.
The model file names no subsystems; reactions are grouped by the subsystem or pathway that their identifiers have in BiGG, VMH, KEGG or MetaCyc, so a group may be only a fragment of its pathway.
The model names genes by KEGG entries, such as mct:MCR_0762. These are probably homologs, not this organism's own genes.

reaction | equation | compartment | EC | gene rule | PMID
rxn24829_c: Molybdenum Cofactor Biosynthesis Protein 1 | H2O + GTP → 8-amino-2,12,12-trihydroxy-4,4a,5a,6,9,10,11,11a,12,12a-decahydro-[1,3,2]dioxaphosphinino[4',5':5,6]pyrano[3,2-g]pteridine 2-oxide + PPi + H+ | cytosol | 4.1.99.18 | mct:MCR_0762 | -
rxn16824_c: 7-carboxy-7-carbaguanine:ammonia ligase (ADP-forming) | 2-amino-4-oxo-4,7-dihydro-3H-pyrrolo[2,3-d]pyrimidine-5-carboxylate + ATP + NH3 → 7-Cyano-7-deazaguanine + H2O + ADP + Phosphate + H+ | cytosol | 6.3.4.20 | mct:MCR_0872 | -
rxn07436_c: 7-Aminomethyl-7-Carbaguanine:Nadp+ Oxidoreductase | 2 NADP + Base Q ⇌ 7-Cyano-7-deazaguanine + 2 NADPH + 3 H+ | cytosol | 1.7.1.13 | mct:MCR_1430 | -
rxn20499_c: Aminodeoxychorismate Synthase | L-Glutamine + Chorismate ⇌ ADC + L-Glutamate | cytosol | 2.6.1.85 | mct:MCR_0223 | -
rxn30129_c: Folylpolyglutamate synthase | ATP + L-Glutamate + Tetrahydrofolate ⇌ THF-L-glutamate + ADP + Phosphate + H+ | cytosol | 6.3.2.17 | mct:MCR_1422 | -
rxn15454_c: Tetrahydrofolyl-[Glu](n):L-glutamate gamma-ligase (ADP-forming) | ATP + L-Glutamate ⇌ ADP + Phosphate + THF-L-glutamate | cytosol | 6.3.2.17 | mct:MCR_1422 | -
rxn19488_c: 7,8-dihydrofolate synthetase | ATP + L-Glutamate + Dihydropteroate → ADP + Phosphate + H+ + Dihydrofolate | cytosol | 6.3.2.12, 6.3.2.17 | mct:MCR_1422 | -
rxn19071_c: Aminodeoxychorismate Lyase | ADC → Pyruvate + H+ + ABEE | cytosol | 4.1.3.38 | mct:MCR_0235 | -
rxn30380_c: (2-amino-4-hydroxy-7,8-dihydropteridin-6-yl)methyl-diphosphate:4-aminobenzoate 2-amino-4-hydroxydihydropteridine-6-methenyltransferase | ABEE + 2-Amino-4-hydroxy-6-hydroxymethyl-7-8-dihydropteridinediphosphate → Dihydropteroate + PPi | cytosol | 2.5.1.15 | mct:MCR_0684 | -
rxn30369_c: 2-Amino-4-hydroxy-6-hydroxymethyl-7,8-dihydropteridine:4- | 6-hydroxymethyl dihydropterin + ABEE ⇌ H2O + Dihydropteroate | cytosol | 2.5.1.15 | mct:MCR_0684 | -
rxn00302_c: Gtp 8,9-Hydrolase | H2O + GTP → Formamidopyrimidine nucleoside triphosphate + H+ | cytosol | 3.5.4.16 | mct:MCR_1080 or fva:FV113G1_34140 | -
rxn03419_c: Formamidopyrimidine Nucleoside Triphosphate Amidohydrolase | H2O + Formamidopyrimidine nucleoside triphosphate ⇌ 2,5-Diaminopyrimidine nucleoside triphosphate + Formate + H+ | cytosol | 3.5.4.16 | mct:MCR_1080 or fva:FV113G1_34140 | -
rxn03421_c: 2,5-Diaminopyrimidine Nucleoside Triphosphate Mutase | 2,5-Diaminopyrimidine nucleoside triphosphate ⇌ 2,5-Diamino-6-(5'-triphosphoryl-3',4'-trihydroxy-2'-oxopentyl)- amino-4-oxopyrimidine | cytosol | 3.5.4.16 | mct:MCR_1080 or fva:FV113G1_34140 | -
rxn03174_c: 2-Amino-4-Hydroxy-6-(Erythro-1,2,3-Trihydroxypropyl) Dihydropteridine Triphosphate Hydrolase | 2,5-Diamino-6-(5'-triphosphoryl-3',4'-trihydroxy-2'-oxopentyl)- amino-4-oxopyrimidine → H2O + 7,8-Dihydroneopterin 3'-triphosphate | cytosol | 3.5.4.16 | mct:MCR_1080 or fva:FV113G1_34140 | -
rxn03167_c: 2-Amino-4-Hydroxy-6-(Erythro-1,2,3-Trihydroxypropyl) Dihydropteridine Triphosphate Phosphohydrolase (Alkaline Optimum) | 7,8-Dihydroneopterin 3'-triphosphate + 3 H2O → 3 Phosphate + 2 H+ + Dihydroneopterin | cytosol | 3.1.3.1 | llm:llmg_1854 | -
rxn30368_c: Dihydroneopterin Aldolase | Dihydroneopterin ⇌ Glycolaldehyde + 6-hydroxymethyl dihydropterin | cytosol | 4.1.2.25 | mct:MCR_0890 | -
rxn30396_c: 2-amino-4-hydroxy-6-hydroxymethyldihydropteridine diphosphokinase | ATP + 6-hydroxymethyl dihydropterin ⇌ AMP + 2 H+ + 2-Amino-4-hydroxy-6-hydroxymethyl-7-8-dihydropteridinediphosphate | cytosol | 2.7.6.3 | mct:MCR_0891 or mct:MCR_1835 | -
rxn02986_c: 2-Amino-4-Hydroxy-6-(Erythro-1,2,3-Trihydroxypropyl) Dihydropteridine Triphosphate Lyase | 7,8-Dihydroneopterin 3'-triphosphate ⇌ 6-Pyruvoyltetrahydropterin + Triphosphate | cytosol | 4.2.3.12 | mct:MCR_0905 | -
rxn16806_c: 7,8-Dihydroneopterin 3'-Triphosphate Acetaldehyde-Lyase (6-Carboxy-5,6,7,8-Tetrahydropterin And Triphosphate-Forming) | H2O + 7,8-Dihydroneopterin 3'-triphosphate ⇌ 2-amino-4-oxo-3,4,5,6,7,8-hexahydropteridine-6-carboxylate + H+ + Acetaldehyde + Triphosphate | cytosol | 4.1.2.50 | mct:MCR_0905 | -

Genes: mct:MCR_0762, mct:MCR_0872, mct:MCR_0684, mct:MCR_0890, mct:MCR_0891, mct:MCR_1835, llm:llmg_1854, mct:MCR_1422, mct:MCR_0223, mct:MCR_1080, fva:FV113G1_34140, mct:MCR_0905, mct:MCR_1430, mct:MCR_0235